Path2Models BMID000000140457: Caprolactam degradation
Organism: Clavibacter michiganensis subsp. sepedonicus (strain ATCC 33113 / JCM 9667)
1 reaction and 1 gene.
The model assigns no subsystems; reactions are grouped by the KEGG pathway of their KEGG reaction, so a group may be only a fragment of its pathway. Arrows are two-way because the pipeline did not curate directions.

1. 6-oxohexanoate:NADP oxidoreductase, EC 1.2.1.4, 1.2.1.63
   H2O + NADP(+) + 6-oxohexanoate <=> 2 H(+) + adipate(2-) + NADPH  (intracellular)
   Genes: CMS_RS00350 [CMS_0069]